Stickland Reaction in an organism or community that the file does not name
Subsystem of W291_S157.asm1 (Gibbons-Lab/2023_cdiff_venturelli), a genome-scale metabolic model of an organism or community that the file does not name. It holds 6 reactions and 8 genes.
The model file names no subsystems; reactions are grouped by the subsystem or pathway that their identifiers have in BiGG, VMH, KEGG or MetaCyc, so a group may be only a fragment of its pathway.

reaction | equation | compartment | EC | gene rule | PMID
D-alanine transaminase | 2-Oxoglutarate + D-Alanine <=> D-Glutamate + Pyruvate | cytosol | 2.6.1.21 | W291_S157_k141_89_16 | -
OIVD2E | (S)-3-Methyl-2-oxopentanoate + CoA + 4 H+ + NAD+ => CO2 + 2-methylbutanoyl-CoA + NADH | cytosol | - | - | -
SR5 | Glycine betaine + Phosphate + Reduced thioredoxin + H+ => Acetyl phosphate + H2O + Trimethylamine + Oxidized thioredoxin | cytosol | - | (W291_S157_k141_130_47 and W291_S157_k141_130_51 and W291_S157_k141_130_56) or (W291_S157_k141_130_48 and W291_S157_k141_130_50 and W291_S157_k141_130_56) | -
VOR2bE | 3-Methyl-2-oxobutanoate + CoA + Oxidized ferredoxin => CO2 + Reduced ferredoxin + H+ + Isobutyryl-CoA | cytosol | - | W291_S157_k141_84_7 | -
PIBT | Isobutyryl-CoA + Phosphate => CoA + Isobutanoylphosphate | cytosol | - | W291_S157_k141_84_3 | -
SR3 | ADP + H+ + Isobutanoylphosphate => ATP + Isobutyric acid | cytosol | - | - | -

Genes: W291_S157_k141_89_16, W291_S157_k141_84_3, W291_S157_k141_130_47, W291_S157_k141_130_51, W291_S157_k141_130_56, W291_S157_k141_130_48, W291_S157_k141_130_50, W291_S157_k141_84_7